Bile acid metabolism in Escherichia coli HM65
Subsystem of AGORA2 Escherichia coli HM65, a genome-scale metabolic model of Escherichia coli HM65, version 2.01. It holds 6 reactions and 2 genes.

1. 7-alpha-hydroxysteroid dehydrogenase
   Cholate + NAD+ <-> 3alpha,12alpha-Dihydroxy-7-oxo-5beta-cholanate + H+ + NADH  (cytosol)

2. 7-alpha hydroxysteroid dehydrogenase, NAD+ dependent, cholate specific, periplasmatic
   Cholate [periplasm] + NAD+ [cytosol] <-> 3alpha,12alpha-Dihydroxy-7-oxo-5beta-cholanate [periplasm] + H+ [cytosol] + NADH [cytosol]

3. 7-alpha hydroxysteroid dehydrogenase, NAD+ dependent, chenodeoxycholate specific, periplasmatic
   chenodeoxycholate [periplasm] + NAD+ [cytosol] <-> 7-Dehydrochenodeoxycholate [periplasm] + H+ [cytosol] + NADH [cytosol]

4. Glycodeoxycholate hydrolysis by bile salt hydrolase (EC 3.5.1.24), periplasmatic
   Glycodeoxycholic Acid + H2O -> deoxycholic acid + Glycine + H+  (periplasm)

5. rxn03289
   3alpha,7alpha,12alpha,24-Tetrahydroxy-5beta-cholestanoyl-CoA + NAD+ <-> 3alpha,7alpha,12alpha-trihydroxy-24-oxo-5beta-cholestan-26-oyl-CoA(4-) + H+ + NADH  (cytosol)
   Genes: HM65_RS18230 or HM65_RS06290

6. Taurodeoxycholate hydrolysis by bile salt hydrolase (EC 3.5.1.24), periplasmatic
   H2O + Taurodeoxycholic acid -> deoxycholic acid + Taurine  (periplasm)

Genes: HM65_RS18230, HM65_RS06290